Transport, extracellular in Bacteroides pyogenes DSM 20611 = JCM 6294
Subsystem of Bacteroides pyogenes DSM20611 (epalanques/MSBHH), a genome-scale metabolic model of Bacteroides pyogenes DSM 20611 = JCM 6294. It holds 105 reactions and 34 genes.

- H+ [extracellular] + Adenosine [extracellular] ⇌ H+ [cytosol] + Adenosine [cytosol]. adenosine transport CNT3, encoded by g.207059.CDS.1662.
- H2O [cytosol] + ATP [cytosol] + Adenosylcobalamin [extracellular] → H+ [cytosol] + phosphate [cytosol] + ADP [cytosol] + Adenosylcobalamin [cytosol]. Adenosylcobalamin transport via ABC system, encoded by g.207059.CDS.1372 and g.207059.CDS.1109 and unknown gene.
- H+ [cytosol] + calcium(2+) [extracellular] → H+ [extracellular] + calcium(2+) [cytosol]. Calcium transport via proton antiport, irreversible, encoded by unknown gene.
- H2O [cytosol] + ATP [cytosol] + Cob(I)alamin [extracellular] → H+ [cytosol] + phosphate [cytosol] + ADP [cytosol] + Cob(I)alamin [cytosol]. Cob(1)alamin transport via ABC system (EC 3.6.3.33), encoded by g.207059.CDS.1372 and unknown gene and g.207059.CDS.1109 and unknown gene.
- H2O [cytosol] + ATP [cytosol] + Cob(II)alamin [extracellular] → H+ [cytosol] + phosphate [cytosol] + ADP [cytosol] + Cob(II)alamin [cytosol]. Cob(II)alamin transport via ABC system, encoded by g.207059.CDS.1109 and unknown gene and g.207059.CDS.1372.
- H2O [cytosol] + ATP [cytosol] + Cadmium [cytosol] → H+ [cytosol] + phosphate [cytosol] + ADP [cytosol] + Cadmium [extracellular]. cadmium transport out via ABC system (EC 3.6.3.3, 3.6.3.46), encoded by g.207059.CDS.1102.
- H+ [extracellular] + Cadmium [cytosol] + potassium [extracellular] ⇌ H+ [cytosol] + Cadmium [extracellular] + potassium [cytosol]. cadmium transport out via antiport, reversible, encoded by g.207059.CDS.154.
- potassium [extracellular] ⇌ potassium [cytosol]. potassium transport via uniport reversible (facilitated diffusion), encoded by g.207059.CDS.549 or g.207059.CDS.385.
- H+ [extracellular] + potassium [extracellular] + Zinc [cytosol] ⇌ H+ [cytosol] + potassium [cytosol] + Zinc [extracellular]. Zinc transport out via antiport, encoded by g.207059.CDS.154.
- H+ [extracellular] + potassium [cytosol] → H+ [cytosol] + potassium [extracellular]. potassium proton antiporter irreversible, encoded by g.207059.CDS.2591 or g.207059.CDS.2036.
- H2O [cytosol] + ATP [cytosol] + Zinc [extracellular] → H+ [cytosol] + phosphate [cytosol] + ADP [cytosol] + Zinc [cytosol]. zinc transport via ABC system (EC 3.6.3.5), encoded by g.207059.CDS.1487 and g.207059.CDS.565 and g.207059.CDS.296.
- CO2 [extracellular] ⇌ CO2 [cytosol]. CO2 transporter via diffusion, encoded by unknown gene.
- H+ [extracellular] + chromate [cytosol] ⇌ H+ [cytosol] + chromate [extracellular]. chromate transport out via proton antiport, encoded by g.207059.CDS.2076 or g.207059.CDS.2042.
- H+ [extracellular] + Cytidine [extracellular] ⇌ H+ [cytosol] + Cytidine [cytosol]. cytidine transport in via proton symport, reversible, encoded by g.207059.CDS.1662.
- H+ [extracellular] + 2-deoxyadenosine [extracellular] ⇌ H+ [cytosol] + 2-deoxyadenosine [cytosol]. deoxyadenosine transport in via proton symport reversible, encoded by unknown gene and g.207059.CDS.1662.
- H+ [extracellular] + Deoxycytidine [extracellular] ⇌ H+ [cytosol] + Deoxycytidine [cytosol]. deoxycytidine transport in via proton symport reversible, encoded by g.207059.CDS.1662.
- H+ [extracellular] + Deoxyguanosine [extracellular] → H+ [cytosol] + Deoxyguanosine [cytosol]. deoxyguanosine transport in via proton symport, encoded by g.207059.CDS.1662.
- H+ [extracellular] + Deoxyinosine [extracellular] → H+ [cytosol] + Deoxyinosine [cytosol]. deoxyinosine transport in via proton symport, encoded by g.207059.CDS.1662.
- H+ [extracellular] + Deoxyuridine [extracellular] → H+ [cytosol] + Deoxyuridine [cytosol]. deoxyuridine transport in via proton symport, encoded by g.207059.CDS.1662.
- H2O [cytosol] + ATP [cytosol] + Fe2+ [extracellular] → H+ [cytosol] + phosphate [cytosol] + ADP [cytosol] + Fe2+ [cytosol]. iron (II) transport via ABC system, encoded by g.207059.CDS.149.
- H+ + NAD+ + 2 Fe2+ ⇌ NADH + 2 Fe3+ in the cytosol. Fe2 NAD oxidoreductase, encoded by g.207059.CDS.134.
- H2O [cytosol] + ATP [cytosol] + Fe3+ [extracellular] → H+ [cytosol] + phosphate [cytosol] + ADP [cytosol] + Fe3+ [cytosol]. iron (III) transport via ABC system (EC 3.6.3.30), encoded by unknown gene.
- H2O [cytosol] + ATP [cytosol] + 2 Citrate [extracellular] + Fe3+ [extracellular] → H+ [cytosol] + phosphate [cytosol] + ADP [cytosol] + 2 Citrate [cytosol] + Fe3+ [cytosol]. iron (III) dicitrate transport via ABC system, encoded by g.207059.CDS.625.
- Phosphoenolpyruvate [cytosol] + galactitol [extracellular] → pyruvate [cytosol] + Galactitol 1-phosphate [cytosol]. Galactitol transport via PEP:Pyr PTS, encoded by unknown gene and g.207059.CDS.969 and unknown genes.
- Glycerol [cytosol] ⇌ Glycerol [extracellular]. glycerol transport via channel (EC 1.1.3.15), encoded by g.207059.CDS.2202.
- H+ [extracellular] + Guanosine [extracellular] ⇌ H+ [cytosol] + Guanosine [cytosol]. guanosine transport in via proton symport reversible, encoded by g.207059.CDS.1662.
- Oxidized glutathione [extracellular] → Oxidized glutathione [cytosol]. oxidized glutathione irreversible uniport, encoded by unknown gene.
- H2O [extracellular] ⇌ H2O [cytosol]. H2O transport via diffusion, encoded by unknown gene.
- H2O [cytosol] + ATP [cytosol] + Protoheme [extracellular] → H+ [cytosol] + phosphate [cytosol] + ADP [cytosol] + Protoheme [cytosol]. Heme transport via ABC system (EC 3.6.3.41), encoded by unknown gene.
- H2O [cytosol] + ATP [cytosol] + Hg2+ [cytosol] → H+ [cytosol] + phosphate [cytosol] + ADP [cytosol] + Hg2+ [extracellular]. Mercury (Hg+2) ABC transporter, encoded by g.207059.CDS.1102.
- H+ [extracellular] + Inosine [extracellular] ⇌ H+ [cytosol] + Inosine [cytosol]. inosine transport in via proton symport, reversible, encoded by g.207059.CDS.1662.
- H+ [extracellular] + L-lysinium(1+) [cytosol] ⇌ H+ [cytosol] + L-lysinium(1+) [extracellular]. L-lysine transport out via proton antiport reversible, encoded by g.207059.CDS.2709.
- Reduced thioredoxin + L-Methionine Sulfoxide ⇌ H2O + Oxidized thioredoxin + L-methionine in the cytosol. L-methionine-S-oxide reductase, reversible (EC 1.8.4.13, 1.8.4.14), encoded by g.207059.CDS.1590.
- H+ [extracellular] + L-methionine [extracellular] ⇌ H+ [cytosol] + L-methionine [cytosol]. L-methionine reversible transport via proton symport, no gene assigned.
- H+ [extracellular] + Mn2+ [extracellular] → H+ [cytosol] + Mn2+ [cytosol]. manganese transport in via proton symport, encoded by g.207059.CDS.1923.
- H+ [extracellular] + Sodium [cytosol] ⇌ H+ [cytosol] + Sodium [extracellular]. sodium proton antiporter (H:NA is 1:1), encoded by g.207059.CDS.1721 or g.207059.CDS.2159 or (g.207059.CDS.2159 and unknown gene).
- O2 [extracellular] ⇌ O2 [cytosol]. o2 transport (diffusion) (EC 3.1.3.5), encoded by unknown gene.
- H2O [cytosol] + ATP [cytosol] + Lead [cytosol] → H+ [cytosol] + phosphate [cytosol] + ADP [cytosol] + Lead [extracellular]. Lead (Pb+2) ABC transporter, encoded by g.207059.CDS.1102.
- H+ [extracellular] + phosphate [extracellular] ⇌ H+ [cytosol] + phosphate [cytosol]. PIt6b (EC 3.2.1.18), encoded by g.207059.CDS.1120.
- H+ [cytosol] + Diphosphate [cytosol] → H+ [extracellular] + Diphosphate [extracellular]. Diphosphate export via proton symport, encoded by g.207059.CDS.1120.
- H+ [extracellular] + sulfate [extracellular] ⇌ H+ [cytosol] + sulfate [cytosol]. sulfate transport in via proton symport, encoded by g.207059.CDS.1752.
- H2O [cytosol] + ATP [cytosol] + Spermidine [extracellular] → H+ [cytosol] + phosphate [cytosol] + ADP [cytosol] + Spermidine [cytosol]. spermidine transport via ABC system (EC 3.6.3.31), encoded by unknown gene.
- H+ [extracellular] + Thymidine [extracellular] ⇌ H+ [cytosol] + Thymidine [cytosol]. thymidine transport in via proton symport reversible, encoded by g.207059.CDS.1662.
- H2O [cytosol] + ATP [cytosol] + Thiamin [extracellular] → H+ [cytosol] + phosphate [cytosol] + ADP [cytosol] + Thiamin [cytosol]. thiamine transport via ABC system, encoded by unknown gene.
- H+ [extracellular] + L-tryptophan [extracellular] ⇌ H+ [cytosol] + L-tryptophan [cytosol]. L-tryptophan reversible transport via proton symport, encoded by unknown gene.
- H+ [extracellular] + Uridine [extracellular] ⇌ H+ [cytosol] + Uridine [cytosol]. uridine transport in via proton symport reversible, encoded by g.207059.CDS.1662.
- aldehydo-D-xylose [extracellular] ⇌ aldehydo-D-xylose [cytosol]. D-xylose reversible transport (EC 1.1.1.204), encoded by unknown gene and g.207059.CDS.2193.
- Chloride [extracellular] ⇌ Chloride [cytosol]. Major Facilitator(MFS) TCDB:2.A.1.14.6, encoded by g.207059.CDS.1959.
- 2 H+ [extracellular] + L-cysteinylglycine [extracellular] → 2 H+ [cytosol] + L-cysteinylglycine [cytosol]. Cys-Gly transport in via proton symport, no gene assigned.
- H+ [extracellular] + meso-2,6-Diaminoheptanedioate [extracellular] ⇌ H+ [cytosol] + meso-2,6-Diaminoheptanedioate [cytosol]. meso-2,6-Diaminoheptanedioate transport via proton symport, reversible, no gene assigned.
- H+ [extracellular] + chorismate [extracellular] ⇌ H+ [cytosol] + chorismate [cytosol]. chorismate transport in/out via proton symport, no gene assigned.
- H2O [cytosol] + ATP [cytosol] + Folate [extracellular] → H+ [cytosol] + phosphate [cytosol] + ADP [cytosol] + Folate [cytosol]. Folate transport via ECF transporter, no gene assigned.
- H+ [extracellular] + 2-Oxobutanoate [extracellular] ⇌ H+ [cytosol] + 2-Oxobutanoate [cytosol]. 2-Oxobutanoate transport via proton symport, reversible, no gene assigned.
- H+ [cytosol] + Nicotinamide [cytosol] ⇌ H+ [extracellular] + Nicotinamide [extracellular]. Nicotinamide transport by proton symport reversible, no gene assigned.
- H+ [extracellular] + L-threonine [extracellular] ⇌ H+ [cytosol] + L-threonine [cytosol]. L-threonine reversible transport via proton symport, no gene assigned.
- H+ [extracellular] + L-proline [extracellular] ⇌ H+ [cytosol] + L-proline [cytosol]. L-proline reversible transport via proton symport, no gene assigned.
- H+ [extracellular] + Ornithine [extracellular] ⇌ H+ [cytosol] + Ornithine [cytosol]. orntithine reversible transport in via proton symport, no gene assigned.
- H+ [extracellular] + L-serine [extracellular] ⇌ H+ [cytosol] + L-serine [cytosol]. L-serine reversible transport via proton symport, no gene assigned.
- H+ [extracellular] + L-asparagine [extracellular] ⇌ H+ [cytosol] + L-asparagine [cytosol]. L-asparagine reversible transport via proton symport, no gene assigned.
- H2O [cytosol] + ATP [cytosol] + Siroheme [extracellular] → H+ [cytosol] + phosphate [cytosol] + ADP [cytosol] + Siroheme [cytosol]. Siroheme transport via ABC system, no gene assigned.
- acetaldehyde [extracellular] ⇌ acetaldehyde [cytosol]. acetaldehyde reversible transport, no gene assigned.
- Menaquinone 8 [cytosol] ⇌ Menaquinone 8 [extracellular]. Menaquinone secretion/ uptake (menaquinone 8), no gene assigned.
- H+ [cytosol] + Nicotinate [cytosol] ⇌ H+ [extracellular] + Nicotinate [extracellular]. Nicotinic acid transport by proton symport reversible, no gene assigned.
- H+ [extracellular] + Adenine [extracellular] ⇌ H+ [cytosol] + Adenine [cytosol]. adenine transport in via proton symport, reversible, no gene assigned.
- H+ [extracellular] + 4-hydroxybenzoate [extracellular] ⇌ H+ [cytosol] + 4-hydroxybenzoate [cytosol]. 4-Hydroxybenzoate transport via proton symport, no gene assigned.
- Guanine [extracellular] ⇌ Guanine [cytosol]. Guanine transport (EC 1.11.1.9), no gene assigned.
- octadecenoate (n-C18:1) [extracellular] ⇌ octadecenoate (n-C18:1) [cytosol]. fatty acid transport via diffusion, no gene assigned.
- Ammonium [extracellular] ⇌ Ammonium [cytosol]. NH4tb (EC 3.2.1.18), no gene assigned.
- H2O [cytosol] + ATP [cytosol] + Ubiquinone-8 [extracellular] → H+ [cytosol] + phosphate [cytosol] + ADP [cytosol] + Ubiquinone-8 [cytosol]. Ubiquinone-8 uptake via ABC transporter, no gene assigned.
- H2O [cytosol] + ATP [cytosol] + 2-Demethylmenaquinone 8 [extracellular] → H+ [cytosol] + phosphate [cytosol] + ADP [cytosol] + 2-Demethylmenaquinone 8 [cytosol]. 2-Demethylmenaquinone 8 uptake via ABC transporter, no gene assigned.
- acetate [extracellular] ⇌ acetate [cytosol]. acetate transporter, no gene assigned.
- Formate [extracellular] ⇌ Formate [cytosol]. formate transport via diffusion, no gene assigned.
- H+ [extracellular] + (R)-lactate [extracellular] ⇌ H+ [cytosol] + (R)-lactate [cytosol]. D-lactate transport via proton symport, no gene assigned.
- H+ [extracellular] + Succinate [extracellular] ⇌ H+ [cytosol] + Succinate [cytosol]. succinate transport via proton symport, no gene assigned.
- H+ [cytosol] + propionate [cytosol] ⇌ H+ [extracellular] + propionate [extracellular]. Propionate transport via proton symport reversible, no gene assigned.
- Hydrogen [cytosol] ⇌ Hydrogen [extracellular]. hydrogen transport, no gene assigned.
- H+ [extracellular] + L-valine [extracellular] ⇌ H+ [cytosol] + L-valine [cytosol]. L-valine reversible transport via proton symport, no gene assigned.
- H+ [extracellular] + Isobutyrate, 2-Methylpropanoate [extracellular] ⇌ H+ [cytosol] + Isobutyrate, 2-Methylpropanoate [cytosol]. Isobutyrate transport via proton symport, no gene assigned.
- H2O [cytosol] + ATP [cytosol] + D-glucose [extracellular] → H+ [cytosol] + phosphate [cytosol] + ADP [cytosol] + D-glucose [cytosol]. D-glucose transport via ABC system (EC 3.6.3.17), no gene assigned.
- H2O [cytosol] + ATP [cytosol] + Lactose [extracellular] → H+ [cytosol] + phosphate [cytosol] + ADP [cytosol] + Lactose [cytosol]. lactose transport via ABC system (import), no gene assigned.
- H2O [cytosol] + ATP [cytosol] + Maltose [extracellular] → H+ [cytosol] + phosphate [cytosol] + ADP [cytosol] + Maltose [cytosol]. maltose transport via ABC system (EC 3.6.3.19), no gene assigned.
- H2O [cytosol] + ATP [cytosol] + D-Mannose [extracellular] → H+ [cytosol] + phosphate [cytosol] + ADP [cytosol] + D-Mannose [cytosol]. mannose transport via ABC transporter, no gene assigned.
- H+ [extracellular] + L-argininium(1+) [extracellular] → H+ [cytosol] + L-argininium(1+) [cytosol]. L arginine transport in via proton symport, no gene assigned.
- glycolaldehyde [extracellular] ⇌ glycolaldehyde [cytosol]. Glycoaldehydye reversible transport, no gene assigned.
- H2O [cytosol] + ATP [cytosol] + phosphate [extracellular] → H+ [cytosol] + 2 phosphate [cytosol] + ADP [cytosol]. phosphate transport via ABC system (EC 3.6.3.27), no gene assigned.
- H2O [cytosol] + ATP [cytosol] + Pyridoxal [extracellular] → H+ [cytosol] + phosphate [cytosol] + ADP [cytosol] + Pyridoxal [cytosol]. Pyridoxal transport via ECF transporter, no gene assigned.
- H2O [cytosol] + ATP [cytosol] + Pyridoxine [extracellular] → H+ [cytosol] + phosphate [cytosol] + ADP [cytosol] + Pyridoxine [cytosol]. Pyridoxine transport via ECF transporter, no gene assigned.
- H2O [cytosol] + ATP [cytosol] + Pyridoxamine [extracellular] → H+ [cytosol] + phosphate [cytosol] + ADP [cytosol] + Pyridoxamine [cytosol]. Pyridoxamine transport via ECF transporter, no gene assigned.
- H+ [extracellular] + L-phenylalanine [extracellular] ⇌ H+ [cytosol] + L-phenylalanine [cytosol]. L-phenylalanine reversible transport via proton symport, no gene assigned.
- H+ [extracellular] + L-aspartate(1-) [extracellular] ⇌ H+ [cytosol] + L-aspartate(1-) [cytosol]. L-aspartate reversible transport via proton symport, no gene assigned.
- H+ [extracellular] + L-glutamine [extracellular] ⇌ H+ [cytosol] + L-glutamine [cytosol]. L-glutamine reversible transport via proton symport, no gene assigned.
- H+ [extracellular] + 4-Aminobenzoate [extracellular] → H+ [cytosol] + 4-Aminobenzoate [cytosol]. 4-aminobenzoic acid transport via proton symport, no gene assigned.
- H+ [extracellular] + AMP [extracellular] ⇌ H+ [cytosol] + AMP [cytosol]. AMP transport in/out via proton symport, no gene assigned.
- 3 Sodium [extracellular] + phosphate [extracellular] → phosphate [cytosol] + 3 Sodium [cytosol]. PIt7ir, encoded by g.207059.CDS.2637.
- Hypoxanthine [extracellular] → Hypoxanthine [cytosol]. Hypoxanthine transport irreversible, encoded by g.207059.CDS.1969.
- H+ [extracellular] + uracil [extracellular] → H+ [cytosol] + uracil [cytosol]. uracil transport in via proton symport, encoded by g.207059.CDS.451.
- H+ [extracellular] + cytosine [extracellular] → H+ [cytosol] + cytosine [cytosol]. cytosine transport in via proton symport, no gene assigned.
- H+ [extracellular] + Xanthine [extracellular] → H+ [cytosol] + Xanthine [cytosol]. xanthine transport in via proton symport, encoded by g.207059.CDS.248.
- H+ [extracellular] + Guanine [extracellular] → H+ [cytosol] + Guanine [cytosol]. guanine transport in via proton symport, no gene assigned.
- Co2+ [cytosol] ⇌ Co2+ [extracellular]. cobalt transport in/out via permease (no H+), encoded by g.207059.CDS.60.
- H2O [cytosol] + ATP [cytosol] + Co2+ [extracellular] → H+ [cytosol] + phosphate [cytosol] + ADP [cytosol] + Co2+ [cytosol]. Cobalt transport via ABC system, no gene assigned.
- H2O [cytosol] + ATP [cytosol] + Cu2+ [extracellular] → H+ [cytosol] + phosphate [cytosol] + ADP [cytosol] + Cu2+ [cytosol]. Copper transport via ABC system (EC 3.6.3.4), encoded by g.207059.CDS.1102.
- H2O [cytosol] + ATP [cytosol] + Cu2+ [cytosol] → H+ [cytosol] + phosphate [cytosol] + ADP [cytosol] + Cu2+ [extracellular]. Copper export via ATPase (EC 3.6.3, 3.6.3.4), encoded by g.207059.CDS.1102.
- H2O [cytosol] + ATP [cytosol] + magnesium [extracellular] → H+ [cytosol] + phosphate [cytosol] + ADP [cytosol] + magnesium [cytosol]. magnesium transport via ABC system (EC 3.6.3.2), encoded by unknown gene.
- magnesium [cytosol] ⇌ magnesium [extracellular]. magnesium transport in/out via permease (no H+), encoded by g.207059.CDS.1195 or g.207059.CDS.60.

Genes: g.207059.CDS.1662, g.207059.CDS.1372, g.207059.CDS.1109, g.207059.CDS.1102, g.207059.CDS.154, g.207059.CDS.60, g.207059.CDS.2076, g.207059.CDS.2042, g.207059.CDS.134, g.207059.CDS.149, g.207059.CDS.625, g.207059.CDS.969, g.207059.CDS.2202, g.207059.CDS.549, g.207059.CDS.385, g.207059.CDS.2709, g.207059.CDS.1590, g.207059.CDS.1195, g.207059.CDS.1923, g.207059.CDS.1721, g.207059.CDS.2159, g.207059.CDS.1120, g.207059.CDS.1752, g.207059.CDS.2193, g.207059.CDS.1487, g.207059.CDS.565, g.207059.CDS.296, g.207059.CDS.1959, g.207059.CDS.2637, g.207059.CDS.2591, g.207059.CDS.2036, g.207059.CDS.1969, g.207059.CDS.451, g.207059.CDS.248